One subsystem of SwH1_transposed_filled_constrained (YahyaFarooqi/AntiGEM), a genome-scale metabolic model of Bacillus subtilis subsp. subtilis str. 168: 16 reactions and 15 genes.
The model file names no subsystems; reactions are grouped by the subsystem or pathway that their identifiers have in BiGG, VMH, KEGG or MetaCyc, so a group may be only a fragment of its pathway.

- L-Aspartate + Carbamoyl phosphate -> N-Carbamoyl-L-aspartate + H+ + Phosphate in the cytosol. Aspartate carbamoyltransferase (EC 2.1.3.2), encoded by pyrB [BSU15490].
- N-Carbamoyl-L-aspartate + H+ -> (S)-Dihydroorotate + H2O in the cytosol. Dihydroorotase (EC 3.5.2.3), encoded by pyrC [BSU15500].
- (S)-Dihydroorotate + O2 -> Hydrogen peroxide + Orotate in the cytosol. Dihydoorotic acid dehydrogenase  irreversible (EC 1.3.99.11), encoded by pyrK [BSU15530] and pyrD [BSU15540].
- Orotate + 5-Phospho-alpha-D-ribose 1-diphosphate -> Orotidine 5'-phosphate + Diphosphate in the cytosol. Orotate phosphoribosyltransferase (EC 2.4.2.10), encoded by pyrE [BSU15560].
- H+ + Orotidine 5'-phosphate -> CO2 + UMP in the cytosol. Orotidine-5'-phosphate decarboxylase (EC 4.1.1.23), encoded by pyrF [BSU15550].
- L-Glutamine + H2O + 5-Phospho-alpha-D-ribose 1-diphosphate -> L-Glutamate + Diphosphate + 5-Phospho-beta-D-ribosylamine in the cytosol. Glutamine phosphoribosyldiphosphate amidotransferase (EC 2.4.2.14), encoded by purF [BSU06490].
- ATP + Glycine + 5-Phospho-beta-D-ribosylamine -> ADP + N1-(5-Phospho-D-ribosyl)glycinamide + H+ + Phosphate in the cytosol. Phosphoribosylglycinamide synthase (EC 6.3.4.13), encoded by purD [BSU06530].
- ATP + Formate + N1-(5-Phospho-D-ribosyl)glycinamide -> ADP + N2-Formyl-N1-(5-phospho-D-ribosyl)glycinamide + H+ + Phosphate in the cytosol. GAR transformylase-T (EC 2.1.2.-), encoded by purT [BSU02230].
- 5-amino-1-(5-phospho-D-ribosyl)imidazole-4-carboxylate + L-Aspartate + ATP -> (S)-2-[5-Amino-1-(5-phospho-D-ribosyl)imidazole-4-carboxamido]succinate + ADP + H+ + Phosphate in the cytosol. Phosphoribosylaminoimidazolesuccinocarboxamide synthase (EC 6.3.2.6), encoded by purC [BSU06450].
- (S)-2-[5-Amino-1-(5-phospho-D-ribosyl)imidazole-4-carboxamido]succinate -> 5-Amino-1-(5-Phospho-D-ribosyl)imidazole-4-carboxamide + Fumarate in the cytosol. Adenylosuccinate lyase (EC 4.3.2.2), encoded by purB [BSU06440].
- 10-Formyltetrahydrofolate + 5-Amino-1-(5-Phospho-D-ribosyl)imidazole-4-carboxamide -> 5-Formamido-1-(5-phospho-D-ribosyl)imidazole-4-carboxamide + 5,6,7,8-Tetrahydrofolate in the cytosol. Phosphoribosylaminoimidazolecarboxamide formyltransferase (EC 2.1.2.3), encoded by purH [BSU06520].
- 5-Formamido-1-(5-phospho-D-ribosyl)imidazole-4-carboxamide -> H2O + IMP in the cytosol. IMP cyclohydrolase (EC 2.1.2.3, 3.5.4.10), encoded by purH [BSU06520].
- L-Aspartate + GTP + IMP -> N6-(1,2-Dicarboxyethyl)-AMP + GDP + 2 H+ + Phosphate in the cytosol. Adenylosuccinate synthase (EC 6.3.4.4), encoded by purA [BSU40420].
- N6-(1,2-Dicarboxyethyl)-AMP -> AMP + Fumarate in the cytosol. Adenylsuccinate lyase (EC 4.3.2.2), encoded by purB [BSU06440].
- H2O + IMP + Nicotinamide adenine dinucleotide -> H+ + Nicotinamide adenine dinucleotide - reduced + Xanthosine 5'-phosphate in the cytosol. IMP dehydrogenase (EC 1.1.1.205), encoded by guaB [BSU00090].
- ATP + L-Glutamine + H2O + Xanthosine 5'-phosphate -> AMP + L-Glutamate + GMP + 2 H+ + Diphosphate in the cytosol. GMP synthase (EC 6.3.5.2), encoded by guaA [BSU06360].

Subsystem: Purine and Pyrimidine Biosynthesis